Reactions with no subsystem in Abiotrophia defectiva ATCC 49176
Subsystem of pairedModel_Abiotrophia_defectiva_ATCC_49176_Acidaminococcus_fermentans_DSM_20731 (dwelkie/iJB785-Matlab-2016-PNAS), a genome-scale metabolic model of Abiotrophia defectiva ATCC 49176. It holds 5 reactions and 3 genes.

- Abiotrophia_defectiva_ATCC_49176_h [extracellular space] + Abiotrophia_defectiva_ATCC_49176_tma [extracellular space] <-> Abiotrophia_defectiva_ATCC_49176_h [cytosol] + Abiotrophia_defectiva_ATCC_49176_tma [cytosol]. Trimethylamine transport via proton symport, reversible, no gene assigned.
- Abiotrophia_defectiva_ATCC_49176_co2 + Abiotrophia_defectiva_ATCC_49176_atp + Abiotrophia_defectiva_ATCC_49176_nh4 -> 2 Abiotrophia_defectiva_ATCC_49176_h + Abiotrophia_defectiva_ATCC_49176_adp + Abiotrophia_defectiva_ATCC_49176_cbp in the cytosol. Carbamate kinase, encoded by 592010.4.peg.2899.
- Abiotrophia_defectiva_ATCC_49176_atp + Abiotrophia_defectiva_ATCC_49176_xylu_D -> Abiotrophia_defectiva_ATCC_49176_h + Abiotrophia_defectiva_ATCC_49176_adp + Abiotrophia_defectiva_ATCC_49176_xu5p_D in the cytosol. xylulokinase, encoded by 592010.4.peg.1511 or 592010.4.peg.2078.
- 0.0079397 Abiotrophia_defectiva_ATCC_49176_nadp + 0.0079397 Abiotrophia_defectiva_ATCC_49176_ACP + 0.0079397 Abiotrophia_defectiva_ATCC_49176_coa + 37.16 Abiotrophia_defectiva_ATCC_49176_h2o + 0.0079397 Abiotrophia_defectiva_ATCC_49176_amet + 0.0079397 Abiotrophia_defectiva_ATCC_49176_nad + 0.40933 Abiotrophia_defectiva_ATCC_49176_gly + 41.2914 Abiotrophia_defectiva_ATCC_49176_atp + 0.042403 Abiotrophia_defectiva_ATCC_49176_gtp + 0.0079397 Abiotrophia_defectiva_ATCC_49176_thmpp + 0.0079397 Abiotrophia_defectiva_ATCC_49176_adocbl + 0.14833 Abiotrophia_defectiva_ATCC_49176_asp_L + 0.0079397 Abiotrophia_defectiva_ATCC_49176_10fthf + 0.0079397 Abiotrophia_defectiva_ATCC_49176_thf + 0.26756 Abiotrophia_defectiva_ATCC_49176_ala_L + 0.26101 Abiotrophia_defectiva_ATCC_49176_gln_L + 0.26101 Abiotrophia_defectiva_ATCC_49176_glu_L + 0.081948 Abiotrophia_defectiva_ATCC_49176_his_L + 0.34746 Abiotrophia_defectiva_ATCC_49176_leu_L + 0.18684 Abiotrophia_defectiva_ATCC_49176_thr_L + 0.0079397 Abiotrophia_defectiva_ATCC_49176_2dmmq8 + 0.0079397 Abiotrophia_defectiva_ATCC_49176_mqn8 + 0.056954 Abiotrophia_defectiva_ATCC_49176_cys_L + 0.1934 Abiotrophia_defectiva_ATCC_49176_arg_L + 0.14833 Abiotrophia_defectiva_ATCC_49176_asn_L + 0.0079397 Abiotrophia_defectiva_ATCC_49176_ca2 + 0.0079397 Abiotrophia_defectiva_ATCC_49176_so4 + 0.0085871 Abiotrophia_defectiva_ATCC_49176_pg180 + 0.0085871 Abiotrophia_defectiva_ATCC_49176_clpn180 + 0.0085871 Abiotrophia_defectiva_ATCC_49176_pgai17 + 0.0085871 Abiotrophia_defectiva_ATCC_49176_clpnai17 + 0.0085871 Abiotrophia_defectiva_ATCC_49176_pgi17 + 0.0085871 Abiotrophia_defectiva_ATCC_49176_clpni17 + 0.026124 Abiotrophia_defectiva_ATCC_49176_ctp + 0.0079397 Abiotrophia_defectiva_ATCC_49176_cobalt2 + 0.028225 Abiotrophia_defectiva_ATCC_49176_utp + 0.0079397 Abiotrophia_defectiva_ATCC_49176_cu2 + 0.3237 Abiotrophia_defectiva_ATCC_49176_lys_L + 0.0079397 Abiotrophia_defectiva_ATCC_49176_q8 + 0.0079397 Abiotrophia_defectiva_ATCC_49176_fe2 + 0.0079397 Abiotrophia_defectiva_ATCC_49176_fe3 + 0.0079397 Abiotrophia_defectiva_ATCC_49176_fad + 0.0169 Abiotrophia_defectiva_ATCC_49176_dttp + 0.0079397 Abiotrophia_defectiva_ATCC_49176_gthrd + 0.21675 Abiotrophia_defectiva_ATCC_49176_ser_L + 0.0169 Abiotrophia_defectiva_ATCC_49176_datp + 0.1135 Abiotrophia_defectiva_ATCC_49176_met_L + 0.17619 Abiotrophia_defectiva_ATCC_49176_phe_L + 0.16103 Abiotrophia_defectiva_ATCC_49176_pro_L + 0.11104 Abiotrophia_defectiva_ATCC_49176_tyr_L + 0.0079397 Abiotrophia_defectiva_ATCC_49176_pheme + 0.27043 Abiotrophia_defectiva_ATCC_49176_ile_L + 0.0018061 Abiotrophia_defectiva_ATCC_49176_udcpdp + 0.0079397 Abiotrophia_defectiva_ATCC_49176_k + 0.0079397 Abiotrophia_defectiva_ATCC_49176_5mthf + 0.0079397 Abiotrophia_defectiva_ATCC_49176_mg2 + 0.0079397 Abiotrophia_defectiva_ATCC_49176_mn2 + 0.0079397 Abiotrophia_defectiva_ATCC_49176_ptrc + 0.0018061 Abiotrophia_defectiva_ATCC_49176_PGP + 0.0085871 Abiotrophia_defectiva_ATCC_49176_pe180 + 0.0085871 Abiotrophia_defectiva_ATCC_49176_peai17 + 0.0085871 Abiotrophia_defectiva_ATCC_49176_pei17 + 0.0079397 Abiotrophia_defectiva_ATCC_49176_pydx5p + 0.0079397 Abiotrophia_defectiva_ATCC_49176_ribflv + 0.0099768 Abiotrophia_defectiva_ATCC_49176_dgtp + 0.0099768 Abiotrophia_defectiva_ATCC_49176_dctp + 0.0079397 Abiotrophia_defectiva_ATCC_49176_spmd + 0.0018061 Abiotrophia_defectiva_ATCC_49176_sttca1 + 0.0018061 Abiotrophia_defectiva_ATCC_49176_ai17tca1 + 0.0018061 Abiotrophia_defectiva_ATCC_49176_i17tca1 + 0.0018061 Abiotrophia_defectiva_ATCC_49176_sttcaglc + 0.0018061 Abiotrophia_defectiva_ATCC_49176_ai17tcaglc + 0.0018061 Abiotrophia_defectiva_ATCC_49176_i17tcaglc + 0.0018061 Abiotrophia_defectiva_ATCC_49176_sttcaala_D + 0.0018061 Abiotrophia_defectiva_ATCC_49176_ai17tcaala_D + 0.0018061 Abiotrophia_defectiva_ATCC_49176_i17tcaala_D + 0.0018061 Abiotrophia_defectiva_ATCC_49176_tcam + 0.0018061 Abiotrophia_defectiva_ATCC_49176_sttcaacgam + 0.0018061 Abiotrophia_defectiva_ATCC_49176_ai17tcaacgam + 0.0018061 Abiotrophia_defectiva_ATCC_49176_i17tcaacgam + 0.0018061 Abiotrophia_defectiva_ATCC_49176_glyc45tcaala_D + 0.0018061 Abiotrophia_defectiva_ATCC_49176_glyc45tcaglc + 0.0018061 Abiotrophia_defectiva_ATCC_49176_glyc45tca + 0.054496 Abiotrophia_defectiva_ATCC_49176_trp_L + 0.30772 Abiotrophia_defectiva_ATCC_49176_val_L + 0.0079397 Abiotrophia_defectiva_ATCC_49176_zn2 + Abiotrophia_defectiva_ATCC_49176_dnarep + Abiotrophia_defectiva_ATCC_49176_proteinsynth + 0.0079397 Abiotrophia_defectiva_ATCC_49176_cl + Abiotrophia_defectiva_ATCC_49176_rnatrans + 0.0079397 Abiotrophia_defectiva_ATCC_49176_sheme -> 41.257 Abiotrophia_defectiva_ATCC_49176_h + 41.2491 Abiotrophia_defectiva_ATCC_49176_pi + 0.1849 Abiotrophia_defectiva_ATCC_49176_ppi + 41.257 Abiotrophia_defectiva_ATCC_49176_adp + 0.0079397 Abiotrophia_defectiva_ATCC_49176_apoACP + 0.0079397 Abiotrophia_defectiva_ATCC_49176_cbi + Abiotrophia_defectiva_ATCC_49176_biomass + 0.0079397 Abiotrophia_defectiva_ATCC_49176_dmbzid + 0.0072242 Abiotrophia_defectiva_ATCC_49176_PGPm1 in the cytosol. biomass0, no gene assigned.
- 35.5403 Acidaminococcus_fermentans_DSM_20731_h2o + 0.0030965 Acidaminococcus_fermentans_DSM_20731_nadp + 0.21909 Acidaminococcus_fermentans_DSM_20731_glu_L + 0.0030965 Acidaminococcus_fermentans_DSM_20731_nad + 0.0030965 Acidaminococcus_fermentans_DSM_20731_ACP + 0.0030965 Acidaminococcus_fermentans_DSM_20731_coa + 40.1102 Acidaminococcus_fermentans_DSM_20731_atp + 0.13541 Acidaminococcus_fermentans_DSM_20731_gtp + 0.0030965 Acidaminococcus_fermentans_DSM_20731_thmpp + 0.21909 Acidaminococcus_fermentans_DSM_20731_gln_L + 0.0030965 Acidaminococcus_fermentans_DSM_20731_adocbl + 0.20083 Acidaminococcus_fermentans_DSM_20731_asp_L + 0.0030965 Acidaminococcus_fermentans_DSM_20731_ptrc + 0.0030965 Acidaminococcus_fermentans_DSM_20731_10fthf + 0.0030965 Acidaminococcus_fermentans_DSM_20731_thf + 0.42793 Acidaminococcus_fermentans_DSM_20731_ala_L + 0.50987 Acidaminococcus_fermentans_DSM_20731_gly + 0.079264 Acidaminococcus_fermentans_DSM_20731_his_L + 0.37539 Acidaminococcus_fermentans_DSM_20731_leu_L + 0.21107 Acidaminococcus_fermentans_DSM_20731_thr_L + 0.0030965 Acidaminococcus_fermentans_DSM_20731_amet + 0.076146 Acidaminococcus_fermentans_DSM_20731_cys_L + 0.2467 Acidaminococcus_fermentans_DSM_20731_arg_L + 0.20083 Acidaminococcus_fermentans_DSM_20731_asn_L + 0.28544 Acidaminococcus_fermentans_DSM_20731_lys_L + 0.1278 Acidaminococcus_fermentans_DSM_20731_met_L + 0.0030965 Acidaminococcus_fermentans_DSM_20731_ca2 + 0.010648 Acidaminococcus_fermentans_DSM_20731_pg180 + 0.010648 Acidaminococcus_fermentans_DSM_20731_clpn180 + 0.010648 Acidaminococcus_fermentans_DSM_20731_pgai17 + 0.010648 Acidaminococcus_fermentans_DSM_20731_clpnai17 + 0.010648 Acidaminococcus_fermentans_DSM_20731_pgi17 + 0.010648 Acidaminococcus_fermentans_DSM_20731_clpni17 + 0.0030965 Acidaminococcus_fermentans_DSM_20731_cobalt2 + 0.090832 Acidaminococcus_fermentans_DSM_20731_utp + 0.084104 Acidaminococcus_fermentans_DSM_20731_ctp + 0.0030965 Acidaminococcus_fermentans_DSM_20731_cu2 + 0.017892 Acidaminococcus_fermentans_DSM_20731_dctp + 0.0030965 Acidaminococcus_fermentans_DSM_20731_q8 + 0.0030965 Acidaminococcus_fermentans_DSM_20731_mqn8 + 0.0030965 Acidaminococcus_fermentans_DSM_20731_fad + 0.0030965 Acidaminococcus_fermentans_DSM_20731_fe2 + 0.0030965 Acidaminococcus_fermentans_DSM_20731_fe3 + 0.0030965 Acidaminococcus_fermentans_DSM_20731_ribflv + 0.014148 Acidaminococcus_fermentans_DSM_20731_dttp + 0.0030965 Acidaminococcus_fermentans_DSM_20731_gthrd + 0.17946 Acidaminococcus_fermentans_DSM_20731_ser_L + 0.014148 Acidaminococcus_fermentans_DSM_20731_datp + 0.0030965 Acidaminococcus_fermentans_DSM_20731_2dmmq8 + 0.15452 Acidaminococcus_fermentans_DSM_20731_phe_L + 0.18435 Acidaminococcus_fermentans_DSM_20731_pro_L + 0.12068 Acidaminococcus_fermentans_DSM_20731_tyr_L + 0.0030965 Acidaminococcus_fermentans_DSM_20731_spmd + 0.0030965 Acidaminococcus_fermentans_DSM_20731_pheme + 0.025011 Acidaminococcus_fermentans_DSM_20731_colipa + 0.2418 Acidaminococcus_fermentans_DSM_20731_ile_L + 0.0030965 Acidaminococcus_fermentans_DSM_20731_k + 0.0030965 Acidaminococcus_fermentans_DSM_20731_5mthf + 0.0030965 Acidaminococcus_fermentans_DSM_20731_mg2 + 0.0030965 Acidaminococcus_fermentans_DSM_20731_mn2 + 0.025011 Acidaminococcus_fermentans_DSM_20731_udcpdp + 0.025011 Acidaminococcus_fermentans_DSM_20731_PGP + 0.010648 Acidaminococcus_fermentans_DSM_20731_pe180 + 0.010648 Acidaminococcus_fermentans_DSM_20731_peai17 + 0.010648 Acidaminococcus_fermentans_DSM_20731_pei17 + 0.0030965 Acidaminococcus_fermentans_DSM_20731_pydx5p + 0.017892 Acidaminococcus_fermentans_DSM_20731_dgtp + 0.0030965 Acidaminococcus_fermentans_DSM_20731_so4 + 0.047202 Acidaminococcus_fermentans_DSM_20731_trp_L + 0.35223 Acidaminococcus_fermentans_DSM_20731_val_L + 0.0030965 Acidaminococcus_fermentans_DSM_20731_zn2 + Acidaminococcus_fermentans_DSM_20731_dnarep + Acidaminococcus_fermentans_DSM_20731_proteinsynth + 0.0030965 Acidaminococcus_fermentans_DSM_20731_cl + Acidaminococcus_fermentans_DSM_20731_rnatrans + 0.0030965 Acidaminococcus_fermentans_DSM_20731_sheme -> 40 Acidaminococcus_fermentans_DSM_20731_h + 39.9969 Acidaminococcus_fermentans_DSM_20731_pi + 0.4846 Acidaminococcus_fermentans_DSM_20731_ppi + 40 Acidaminococcus_fermentans_DSM_20731_adp + 0.0030965 Acidaminococcus_fermentans_DSM_20731_apoACP + 0.0030965 Acidaminococcus_fermentans_DSM_20731_cbi + Acidaminococcus_fermentans_DSM_20731_biomass + 0.0030965 Acidaminococcus_fermentans_DSM_20731_dmbzid + 0.025011 Acidaminococcus_fermentans_DSM_20731_PGPm1 in the cytosol. biomass0, no gene assigned.